Lysine biosynthesis in an organism or community that the file does not name
Subsystem of 2014_09_16_model (marichards/methanococcus), a genome-scale metabolic model of an organism or community that the file does not name. It holds 9 reactions and 5 genes.
The model file names no subsystems; reactions are grouped by the subsystem or pathway that their identifiers have in BiGG, VMH, KEGG or MetaCyc, so a group may be only a fragment of its pathway.

1. rxn03012 (rxn03012_c0), EC 3.5.99.-
   L-2-Amino-6-oxopimelate → H + H2O + tetrahydrodipicolinate  (cytosol)

2. Acetyl-CoA:L-2,3,4,5-tetrahydrodipicolinate N2-acetyltransferase (rxn03030_c0), EC 2.3.1.89
   Acetyl-CoA + H2O + tetrahydrodipicolinate → CoA + L-2-Acetamido-6-oxopimelate  (cytosol)
   Genes: mmp0350

3. Acetyl-L,L-diaminopimelate aminotransferase (rxn03086_c0), EC 2.6.1.-
   L-Glutamate + L-2-Acetamido-6-oxopimelate → 2-Oxoglutarate + N-acetyl-LL-2_6-diaminopimelate  (cytosol)
   Genes: mmp1072

4. N6-Acetyl-LL-2,6-diaminoheptanedioate amidohydrolase (rxn01972_c0), EC 3.5.1.47
   H2O + N-acetyl-LL-2_6-diaminopimelate → Acetate + LL-2_6-Diaminopimelate  (cytosol)

5. LL-2,6-Diaminoheptanedioate 2-epimerase (rxn01974_c0), EC 5.1.1.7
   LL-2_6-Diaminopimelate ⇌ meso-2_6-Diaminopimelate  (cytosol)
   Genes: mmp0917

6. meso-2,6-Diaminoheptanedioate carboxy-lyase (rxn00313_c0), EC 4.1.1.20
   H + meso-2_6-Diaminopimelate → CO2 + L-Lysine  (cytosol)
   Genes: mmp1200

7. UDP-N-acetylmuramoyl-L-alanyl-D-glutamate:meso-2,6- (rxn02011_c0), EC 6.3.2.13
   ATP + meso-2_6-Diaminopimelate + UDP-N-acetylmuramoyl-L-alanyl-D-glutamate → H + Phosphate + ADP + UDP-N-acetylmuramoyl-L-alanyl-D-gamma-glutamyl-meso-2-6-diaminopimelate  (cytosol)

8. UDP-N-acetylmuramoyl-L-alanyl-D-glutamyl-meso-2,6- (rxn03164_c0), EC 6.3.2.10, 6.3.2.15
   ATP + UDP-N-acetylmuramoyl-L-alanyl-D-gamma-glutamyl-meso-2-6-diaminopimelate + Ala-Ala → H + Phosphate + ADP + UDP-N-acetylmuramoyl-L-alanyl-D-glutamyl-6-carboxy-L-lysyl-D-alanyl-_D-alanine  (cytosol)

9. 2,3,4,5-Tetrahydrodipicolinate:NADP+ oxidoreductase (rxn02929_c0), EC 1.3.1.26
   H + NADPH + Dihydrodipicolinate → NADP + tetrahydrodipicolinate  (cytosol)
   Genes: mmp0923